One subsystem of filtered-Reactions.tbl (DriesClose/Validation-PaRMMoSaHN), a genome-scale metabolic model of an organism or community that the file does not name: 19 reactions and 3 genes.

1. ATP:2'-deoxy-5-hydroxymethylcytidine-5'-diphosphate phosphotransferase, EC 2.7.4.6
   ATP + 2'-Deoxy-5-hydroxymethylcytidine-5'-diphosphate <=> ADP + 2'-Deoxy-5-hydroxymethylcytidine-5'-triphosphate  (cytosol)
   Genes: BCPNCO_15880

2. ATP:UDP phosphotransferase, EC 2.7.4.6
   ATP + UDP <=> ADP + UTP  (cytosol)
   Genes: BCPNCO_15880

3. ATP:GDP phosphotransferase, EC 2.7.4.6
   ATP + GDP <=> ADP + GTP  (cytosol)
   Genes: BCPNCO_15880

4. ATP:nucleoside-diphosphate phosphotransferase, EC 2.7.4.6
   ATP + NDP <=> ADP + NTP  (cytosol)
   Genes: BCPNCO_15880

5. ATP:CDP phosphotransferase, EC 2.7.4.6
   ATP + CDP <=> ADP + CTP  (cytosol)
   Genes: BCPNCO_15880

6. ATP:IDP phosphotransferase, EC 2.7.4.6
   ATP + IDP <=> ADP + ITP  (cytosol)
   Genes: BCPNCO_15880

7. ATP:dTDP phosphotransferase, EC 2.7.4.6
   ATP + dTDP <=> ADP + TTP  (cytosol)
   Genes: BCPNCO_15880

8. 5,10-Methylenetetrahydrofolate:dUMP C-methyltransferase, EC 2.1.1.45
   5-10-Methylenetetrahydrofolate + dUMP => Dihydrofolate + dTMP  (cytosol)
   Genes: BCPNCO_15345

9. TMDSf, EC 2.1.1.45
   5-10-Methylenetetrahydrofolate + dUMP + FMNH2 <=> H+ + FMN + Tetrahydrofolate + dTMP  (cytosol)
   Genes: BCPNCO_15345

10. ATP:dIDP phosphotransferase, EC 2.7.4.6
   ATP + dIDP <=> ADP + dITP  (cytosol)
   Genes: BCPNCO_15880

11. ATP:dADP phosphotransferase, EC 2.7.4.6
   ATP + dADP <=> ADP + dATP  (cytosol)
   Genes: BCPNCO_15880

12. ATP:dGDP phosphotransferase, EC 2.7.4.6
   ATP + dGDP <=> ADP + dGTP  (cytosol)
   Genes: BCPNCO_15880

13. ATP:dCDP phosphotransferase, EC 2.7.4.6
   ATP + dCDP <=> ADP + dCTP  (cytosol)
   Genes: BCPNCO_15880

14. ATP:dUDP phosphotransferase, EC 2.7.4.6
   ATP + dUDP <=> ADP + dUTP  (cytosol)
   Genes: BCPNCO_15880

15. 2'-Deoxyadenosine 5'-diphosphate:oxidized-thioredoxin 2'-oxidoreductase, EC 1.17.4.1
   ADP + trdrd => H2O + dADP + trdox  (cytosol)
   Genes: BCPNCO_16750

16. 2'-Deoxyribonucleoside diphosphate:oxidized-thioredoxin 2'-oxidoreductase, EC 1.17.4.1
   H2O + trdox + 2'-Deoxyribonucleoside diphosphate <=> trdrd + Ribonucleoside diphosphate  (cytosol)
   Genes: BCPNCO_16750

17. 2'-Deoxyguanosine 5'-diphosphate:oxidized-thioredoxin 2'-oxidoreductase, EC 1.17.4.1
   GDP + trdrd => H2O + dGDP + trdox  (cytosol)
   Genes: BCPNCO_16750

18. 2'-Deoxyuridine 5'-diphosphate:oxidized-thioredoxin 2'-oxidoreductase, EC 1.17.4.1
   UDP + trdrd => H2O + dUDP + trdox  (cytosol)
   Genes: BCPNCO_16750

19. 2'-Deoxycytidine diphosphate:oxidized-thioredoxin 2'-oxidoreductase, EC 1.17.4.1
   CDP + trdrd => H2O + dCDP + trdox  (cytosol)
   Genes: BCPNCO_16750

Genes: BCPNCO_15880, BCPNCO_15345, BCPNCO_16750

Subsystem: pyrimidine deoxyribonucleotides de novo biosynthesis IV